Folate Metabolism in an organism or community that the file does not name
Subsystem of P1_B8 (Mvgnu/glyclact), a genome-scale metabolic model of an organism or community that the file does not name. It holds 13 reactions and 19 genes.
The model file names no subsystems; reactions are grouped by the subsystem or pathway that their identifiers have in BiGG, VMH, KEGG or MetaCyc, so a group may be only a fragment of its pathway.

1. Alkaline phosphatase  Dihydroneopterin, EC 3.1.3.1
   2-Amino-4-hydroxy-6-(erythro-1,2,3-trihydroxypropyl)dihydropteridine triphosphate + 3 H2O => Dihydroneopterin + 2 H+ + 3 Phosphate  (cytosol)
   Genes: MOOJMJEB_00950 or MOOJMJEB_01251 or MOOJMJEB_04598
   KEGG R04620; MetaNetX MNXR139295

2. Folate reductase, EC 1.5.1.3
   Folate + NADPH + H+ => 7,8-Dihydrofolate + NADP+  (cytosol)
   Genes: MOOJMJEB_02721
   Rhea 31103, 31104; KEGG R02236; MetaNetX MNXR97400

3. Glycolaldehyde dehydrogenase, EC 1.2.1.21
   Glycolaldehyde + H2O + NAD+ => Glycolate + 2 H+ + NADH  (cytosol)
   Genes: MOOJMJEB_00263 or MOOJMJEB_00369 or MOOJMJEB_00900 or MOOJMJEB_03190 or MOOJMJEB_04845 or MOOJMJEB_05413
   Rhea 20001, 20002; KEGG R01333; MetaNetX MNXR100060

4. 2-amino-4-hydroxy-6-hydroxymethyldihydropteridine diphosphokinase
   2 Amino 4 hydroxy 6 hydroxymethyl 7 8 dihydropteridine + ATP => 2 Amino 4 hydroxy 6 hydroxymethyl 7 8 dihydropteridine diphosphate + AMP + H+  (cytosol)
   Genes: MOOJMJEB_05921
   MetaNetX MNXR138523

5. Dihydropteroate synthase, EC 2.5.1.15
   2 Amino 4 hydroxy 6 hydroxymethyl 7 8 dihydropteridine diphosphate + 4-Aminobenzoate => Dihydropteroate + Diphosphate  (cytosol)
   Genes: MOOJMJEB_01659
   MetaNetX MNXR143108

6. 5 formethyltetrahydrofolate cyclo ligase, EC 6.3.3.2
   5-Formyltetrahydrofolate + ATP => ADP + 5,10-Methenyltetrahydrofolate + Phosphate  (cytosol)
   Genes: MOOJMJEB_02264
   Rhea 10488, 10489; KEGG R02301; MetaNetX MNXR99668

7. Methenyltetrahydrofolate cyclohydrolase, EC 1.5.1.15, 3.5.4.9
   H2O + 5,10-Methenyltetrahydrofolate <=> 10-Formyltetrahydrofolate + H+  (cytosol)
   Genes: MOOJMJEB_00301 or MOOJMJEB_00426
   Rhea 23700, 23701; KEGG R01655; MetaNetX MNXR101748

8. Formyltetrahydrofolate deformylase, EC 3.5.1.10
   10-Formyltetrahydrofolate + H2O => Formate + H+ + 5,6,7,8-Tetrahydrofolate  (cytosol)
   Genes: MOOJMJEB_02719
   Rhea 19833, 19834; KEGG R00944; MetaNetX MNXR99669

9. Formate-tetrahydrofolate ligase, EC 6.3.4.3
   ATP + Formate + 5,6,7,8-Tetrahydrofolate => 10-Formyltetrahydrofolate + ADP + Phosphate  (cytosol)
   Genes: MOOJMJEB_00426
   Rhea 20221, 20222; KEGG R00943; MetaNetX MNXR99672

10. Glycine Cleavage System, EC 1.4.4.2, 1.8.1.4, 2.1.2.10
   Glycine + NAD+ + 5,6,7,8-Tetrahydrofolate => CO2 + 5,10-Methylenetetrahydrofolate + NADH + Ammonium  (cytosol)
   Genes: MOOJMJEB_02286 and MOOJMJEB_02288
   Rhea 27758, 27759; KEGG R01221; MetaNetX MNXR100330

11. Methylenetetrahydrofolate dehydrogenase (NADP), EC 1.5.1.5
   5,10-Methylenetetrahydrofolate + NADP+ <=> 5,10-Methenyltetrahydrofolate + NADPH  (cytosol)
   Genes: MOOJMJEB_00301
   Rhea 22812, 22813; KEGG R01220; MetaNetX MNXR101749

12. Tetrahydrofolate aminomethyltransferase, EC 2.1.2.10
   H2O + 5,10-Methenyltetrahydrofolate => 5-Formyltetrahydrofolate + H+  (cytosol)
   Rhea 34767, 34768; KEGG R02300; MetaNetX MNXR99614

13. 5 10 methylenetetrahydrofolatereductase  NADPH, EC 1.5.1.20
   2 H+ + 5,10-Methylenetetrahydrofolate + NADPH => 5-Methyltetrahydrofolate + NADP+  (cytosol)
   Genes: MOOJMJEB_01176
   Rhea 19817, 19818; KEGG R01224; MetaNetX MNXR101752